GCF_001421965 (apachecolab/GEM-Generation-Pipeline): Fatty acid synthesis
Organism: an organism or community that the file does not name
4 reactions and 6 genes.
The model file names no subsystems; reactions are grouped by the subsystem or pathway that their identifiers have in BiGG, VMH, KEGG or MetaCyc, so a group may be only a fragment of its pathway.

reaction | equation | compartment | EC | gene rule | PMID
FASC141ACP: Fatty acid biosynthesis (n-C14:1) | Dodecanoyl-ACP (n-C12:0ACP) + 2 H+ + Malonyl-[acyl-carrier protein] + NADPH => Acyl carrier protein + CO2 + H2O + NADP+ + Cis-tetradec-7-enoyl-[acyl-carrier protein] (n-C14:1) | cytosol | - | (WP_055998270.1 and WP_055999249.1) or (WP_055998712.1 and WP_055999249.1) | -
KAS13: B-ketoacyl synthetase (octadecanoate) | Acetyl-CoA + 23 H+ + 8 Malonyl CoA + 16 NADPH => 8 CO2 + 9 CoA + 7 H2O + 16 NADP+ + Octadecanoate (n-C18:0) | cytosol | 2.3.1.41 | (WP_056000704.1 and WP_056003576.1) or (WP_056000704.1 and WP_056003576.1 and WP_200910784.1) | -
KAS17: B-ketoacyl synthetase (n-C18:1) | Acetyl-CoA + 22 H+ + 8 Malonyl CoA + 15 NADPH => 8 CO2 + 9 CoA + 7 H2O + 15 NADP+ + Octadecenoate (n-C18:1) | cytosol | - | (WP_056000704.1 and WP_056003576.1) or (WP_056000704.1 and WP_056003576.1 and WP_200910784.1) | -
KAS7: B-ketoacyl synthetase (n-C16:1) | Acetyl-CoA + 19 H+ + 7 Malonyl CoA + 13 NADPH => 7 CO2 + 8 CoA + 6 H2O + Hexadecenoate (n-C16:1) + 13 NADP+ | cytosol | - | (WP_056000704.1 and WP_056003576.1) or (WP_056000704.1 and WP_056003576.1 and WP_200910784.1) | -

Genes: WP_055998270.1, WP_055999249.1, WP_055998712.1, WP_056000704.1, WP_056003576.1, WP_200910784.1